Model Exported from COBRA Toolbox (hongzhonglu/yeast_GEM_multi_omics_analysis): Transport [c, er]
Organism: Saccharomyces cerevisiae S288C
27 reactions and 3 genes.

- 1D-myo-inositol 1-phosphate (s_0127) ⇌ 1D-myo-inositol 1-phosphate (s_0126) in the cytoplasm. 1D-myo-inositol 1-phosphate transport, no gene assigned.
- ADP (s_0394) ⇌ ADP (s_0395) in the cytoplasm. ADP transport, no gene assigned.
- ATP (s_0434) ⇌ ATP (s_0435) in the cytoplasm. ATP transport, no gene assigned.
- CO2 (s_0456) ⇌ CO2 (s_0457) in the cytoplasm. CO2 transport, no gene assigned.
- CoA (s_0529) ⇌ CoA (s_0530) in the cytoplasm. coenzyme A transport, no gene assigned.
- dolichyl phosphate (s_0645) ⇌ dolichyl phosphate (s_0646) in the cytoplasm. dolichol phosphate transport, no gene assigned.
- ergosta-5,7,22,24(28)-tetraen-3beta-ol (s_0662) ⇌ ergosta-5,7,22,24(28)-tetraen-3beta-ol (s_0663) in the cytoplasm. ergosta-5,6,22,24,(28)-tetraen-3beta-ol transport, no gene assigned.
- ergosterol (s_0667) ⇌ ergosterol (s_0666) in the cytoplasm. ergosterol transport, no gene assigned.
- H+ (s_0794) ⇌ H+ (s_0795) in the cytoplasm. H+ diffusion, no gene assigned.
- hexacosanoyl-CoA (s_0816) ⇌ hexacosanoyl-CoA (s_0817) in the cytoplasm. hexacosanoyl-CoA transport, no gene assigned.
- mannan (s_1107) ⇌ mannan (s_1108) in the cytoplasm. mannan transport, no gene assigned.
- NADP(+) (s_1207) ⇌ NADP(+) (s_1208) in the cytoplasm. NADP(+) transport, no gene assigned.
- NADPH (s_1212) ⇌ NADPH (s_1213) in the cytoplasm. NADPH transport, no gene assigned.
- oxygen (s_1275) ⇌ oxygen (s_1276) in the cytoplasm. O2 transport, no gene assigned.
- palmitoyl-CoA (s_1302) ⇌ palmitoyl-CoA (s_1303) in the cytoplasm. palmitoyl-CoA transport, no gene assigned.
- squalene (s_1447) ⇌ squalene (s_1448) in the cytoplasm. squalene transport, no gene assigned.
- (S)-2,3-epoxysqualene (s_0038) ⇌ (S)-2,3-epoxysqualene (s_0037) in the cytoplasm. squalene-2,3-epoxide transport, no gene assigned.
- tetracosanoyl-CoA (s_1479) ⇌ tetracosanoyl-CoA (s_1480) in the cytoplasm. tetracosanoyl-CoA transport, no gene assigned.
- H2O (s_0803) ⇌ H2O (s_0804) in the cytoplasm. water diffusion, encoded by AQY2 [YLL052C] or AQY1 [YPR192W].
- long-chain base backbone (s_3726) → long-chain base backbone (s_3727) in the cytoplasm. long-chain base transport, no gene assigned. pseudo-reaction part of the SLIMEr formalism (PR #112); units in mg/gDWh
- long-chain base phosphate backbone (s_3728) → long-chain base phosphate backbone (s_3729) in the cytoplasm. long-chain base phosphate transport, no gene assigned. pseudo-reaction part of the SLIMEr formalism (PR #112); units in mg/gDWh
- ATP + H2O + Mn(2+) ⇌ ADP + H+ + phosphate + Mn(2+) in the cytoplasm. Manganese-transporting ATPase 1 (EC 3.6.3.-), encoded by SPF1 [YEL031W]. added after new annotation (PR #142)
- acetate (s_0362) ⇌ acetate (s_0363) in the cytoplasm. acetate transport, no gene assigned.
- H+ (s_0794) + O-phosphoethanolamine (s_1239) ⇌ H+ (s_0795) + O-phosphoethanolamine (s_1240) in the cytoplasm. O-phosphoethanolamine transport, no gene assigned.
- UMP (s_1545) ⇌ UMP (s_3781) in the cytoplasm. UMP transport, no gene assigned.
- glutathione (s_0750) ⇌ glutathione (s_3831) in the cytoplasm. glutathione transport, no gene assigned.
- UDP-D-glucose (s_1543) ⇌ UDP-D-glucose (s_4015) in the cytoplasm. UDP-D-glucose transport, no gene assigned.

Genes: AQY2, AQY1, SPF1